# Flagellar assembly - Limosilactobacillus reuteri TD1
KEGG pathway lrr02040
Organism: Limosilactobacillus reuteri TD1 (Prokaryotes > Bacteria > Bacilli > Limosilactobacillus)
Genes are placed on KEGG's reference pathway by orthology. The organism may not use every step.
Class: Cellular Processes > Cell motility

## Genes
* N134_01565: amino acid ABC transporter substrate-binding protein [K02424]
* N134_04375: RNA polymerase sigma factor RpoD [K03086]
